Transport in an organism or community that the file does not name
Subsystem of SRR9205606.asm1 (Gibbons-Lab/2021_microbiome_course_data), a genome-scale metabolic model of an organism or community that the file does not name. It holds 149 reactions and 90 genes.
The model file names no subsystems; reactions are grouped by the subsystem or pathway that their identifiers have in BiGG, VMH, KEGG or MetaCyc, so a group may be only a fragment of its pathway.

1. 3 methylbutanoic acid transport H symport
   3 methylbutanoic acid [cytosol] + H+ [cytosol] <=> 3 methylbutanoic acid [extracellular space] + H+ [extracellular space]

2. Trans-4-Hydroxy-L-proline transport (transport mechanism unknown - evidence from biolog data)
   Trans 4 Hydroxy L proline [extracellular space] <=> Trans 4 Hydroxy L proline [cytosol]

3. 5 Methylthio D ribose transport inout via proton symport
   5-Methylthio-D-ribose [extracellular space] + H+ [extracellular space] => 5-Methylthio-D-ribose [cytosol] + H+ [cytosol]

4. L arabinitol transport via passive diffusion
   L Arabinitol [extracellular space] <=> L Arabinitol [cytosol]

5. Dipeptide transport via ABC system ala-gln
   Ala-Gln [extracellular space] + ATP [cytosol] + H2O [cytosol] => ADP [cytosol] + Ala-Gln [cytosol] + H+ [cytosol] + Phosphate [cytosol]
   Genes: k141_99_175

6. Dipeptide transport via ABC system ala-gly
   L-alanylglycine [extracellular space] + ATP [cytosol] + H2O [cytosol] => ADP [cytosol] + L-alanylglycine [cytosol] + H+ [cytosol] + Phosphate [cytosol]
   Genes: k141_99_175

7. Dipeptide transport via ABC system ala-his
   Ala-His [extracellular space] + ATP [cytosol] + H2O [cytosol] => ADP [cytosol] + Ala-His [cytosol] + H+ [cytosol] + Phosphate [cytosol]
   Genes: k141_99_175

8. Dipeptide transport via ABC system ala-leu
   Ala-Leu [extracellular space] + ATP [cytosol] + H2O [cytosol] => ADP [cytosol] + Ala-Leu [cytosol] + H+ [cytosol] + Phosphate [cytosol]
   Genes: k141_99_175

9. Dipeptide transport via ABC system ala-thr
   Ala-L-Thr-L [extracellular space] + ATP [cytosol] + H2O [cytosol] => ADP [cytosol] + Ala-L-Thr-L [cytosol] + H+ [cytosol] + Phosphate [cytosol]
   Genes: k141_99_175

10. L-alanine transport via ABC system
   L-Alanine [extracellular space] + ATP [cytosol] + H2O [cytosol] => ADP [cytosol] + L-Alanine [cytosol] + H+ [cytosol] + Phosphate [cytosol]
   Genes: k141_128_2 or k141_79_145 or k141_96_181

11. L-arabinose transport via proton symport
   L-Arabinose [extracellular space] + H+ [extracellular space] => L-Arabinose [cytosol] + H+ [cytosol]
   Genes: k141_19_143 or k141_33_75

12. L asparagine reversible transport via proton symport
   L-Asparagine [extracellular space] + H+ [extracellular space] => L-Asparagine [cytosol] + H+ [cytosol]
   Genes: k141_5_9

13. Arsenite transport via diffusion (extracellular to cytoplasm)
   Arsenite [cytosol] <=> Arsenite [extracellular space]

14. L-aspartate transport via ABC system, EC 3.6.3.21
   L-Aspartate [extracellular space] + ATP [cytosol] + H2O [cytosol] => ADP [cytosol] + L-Aspartate [cytosol] + H+ [cytosol] + Phosphate [cytosol]
   Genes: k141_79_145 or k141_96_181

15. L aspartate reversible transport via proton symport
   L-Aspartate [extracellular space] + H+ [extracellular space] => L-Aspartate [cytosol] + H+ [cytosol]
   Genes: k141_5_9

16. Biotin ABC transporter
   ATP [cytosol] + Biotin [extracellular space] + H2O [cytosol] => ADP [cytosol] + Biotin [cytosol] + H+ [cytosol] + Phosphate [cytosol]
   Genes: k141_79_9

17. Calcium efflux  via ABC system, EC 3.6.3.8
   ATP [cytosol] + Calcium [cytosol] + H2O [cytosol] => ADP [cytosol] + Calcium [extracellular space] + H+ [cytosol] + Phosphate [cytosol]
   Genes: k141_30_11 or k141_79_107

18. Cadmium transport out via ABC system, EC 3.6.3.3, 3.6.3.46
   ATP [cytosol] + Cadmium [cytosol] + H2O [cytosol] => ADP [cytosol] + Cadmium [extracellular space] + H+ [cytosol] + Phosphate [cytosol]
   Genes: k141_114_252 or k141_79_130

19. Choline transport via ABC system
   ATP [cytosol] + Choline [extracellular space] + H2O [cytosol] => ADP [cytosol] + Choline [cytosol] + H+ [cytosol] + Phosphate [cytosol]
   Genes: k141_108_9 or (k141_108_9 and k141_137_144)

20. Choline sulfate transport in via ABC system
   ATP [cytosol] + Choline sulfate [extracellular space] + H2O [cytosol] => ADP [cytosol] + Choline sulfate [cytosol] + H+ [cytosol] + Phosphate [cytosol]
   Genes: k141_108_9

21. Cresol transport via diffusion
   4-Cresol [cytosol] => 4-Cresol [extracellular space]

22. Cytosine transport in via proton symport
   Cytosine [extracellular space] + H+ [extracellular space] => Cytosine [cytosol] + H+ [cytosol]

23. L-cysteine transport via ABC system, EC 3.6.3.21
   ATP [cytosol] + L-Cysteine [extracellular space] + H2O [cytosol] => ADP [cytosol] + L-Cysteine [cytosol] + H+ [cytosol] + Phosphate [cytosol]
   Genes: k141_79_145 or k141_96_181

24. Major Facilitator(MFS) TCDB:2.A.1.14.6
   Chloride [extracellular space] <=> Chloride [cytosol]
   Genes: k141_39_77

25. D-alanine transport via proton symport
   D-Alanine [extracellular space] + H+ [extracellular space] => D-Alanine [cytosol] + H+ [cytosol]
   Genes: k141_93_93

26. Dodecanoate transport via proton symport
   Dodecanoate (n-C12:0) [periplasm] + H+ [periplasm] => Dodecanoate (n-C12:0) [cytosol] + H+ [cytosol]

27. Dipeptide transport via ABC system  ala asp
   Ala L asp L [extracellular space] + ATP [cytosol] + H2O [cytosol] => ADP [cytosol] + Ala L asp L [cytosol] + H+ [cytosol] + Phosphate [cytosol]
   Genes: k141_99_175

28. Dipeptide transport via ABC system  gly glu
   ATP [cytosol] + Gly glu L [extracellular space] + H2O [cytosol] => ADP [cytosol] + Gly glu L [cytosol] + H+ [cytosol] + Phosphate [cytosol]
   Genes: k141_99_175

29. Dipeptide transport via ABC system  met ala
   ATP [cytosol] + H2O [cytosol] + Met L ala L C8H16N2O3S [extracellular space] => ADP [cytosol] + H+ [cytosol] + Met L ala L C8H16N2O3S [cytosol] + Phosphate [cytosol]
   Genes: k141_99_175

30. Dipeptide transport via ABC system  gly asp
   ATP [cytosol] + Gly asp L [extracellular space] + H2O [cytosol] => ADP [cytosol] + Gly asp L [cytosol] + H+ [cytosol] + Phosphate [cytosol]
   Genes: k141_99_175

31. Dipeptide transport via ABC system  gly pro L
   ATP [cytosol] + Gly pro L C7H12N2O3 [extracellular space] + H2O [cytosol] => ADP [cytosol] + Gly pro L C7H12N2O3 [cytosol] + H+ [cytosol] + Phosphate [cytosol]
   Genes: k141_99_175

32. Dipeptide transport via ABC system  cgly
   ATP [cytosol] + Cys Gly [extracellular space] + H2O [cytosol] => ADP [cytosol] + Cys Gly [cytosol] + H+ [cytosol] + Phosphate [cytosol]
   Genes: k141_99_175

33. Dipeptide transport via ABC system  ala glu
   Ala L glu L [extracellular space] + ATP [cytosol] + H2O [cytosol] => ADP [cytosol] + Ala L glu L [cytosol] + H+ [cytosol] + Phosphate [cytosol]
   Genes: k141_99_175

34. Dipeptide transport via ABC system  gly asn
   ATP [cytosol] + Gly asn L [extracellular space] + H2O [cytosol] => ADP [cytosol] + Gly asn L [cytosol] + H+ [cytosol] + Phosphate [cytosol]
   Genes: k141_99_175

35. 5-Deoxy-D-ribose transport by diffusion
   5'-deoxyribose [cytosol] => 5'-deoxyribose [extracellular space]

36. D-serine transport via proton symport
   H+ [extracellular space] + D-Serine [extracellular space] => H+ [cytosol] + D-Serine [cytosol]
   Genes: k141_93_93

37. 1-deoxy-d-xyluose transport
   1-deoxy-D-xylulose [extracellular space] <=> 1-deoxy-D-xylulose [periplasm]

38. Iron (II) transport via ABC system
   ATP [cytosol] + Fe2+ [extracellular space] + H2O [cytosol] => ADP [cytosol] + Fe2+ [cytosol] + H+ [cytosol] + Phosphate [cytosol]
   Genes: k141_108_111 or k141_108_157 or k141_57_22 or (k141_57_22 and k141_69_9)

39. Iron (III) transport via ABC system, EC 3.6.3.30
   ATP [cytosol] + Iron (Fe3+) [extracellular space] + H2O [cytosol] => ADP [cytosol] + Iron (Fe3+) [cytosol] + H+ [cytosol] + Phosphate [cytosol]
   Genes: k141_57_21 or k141_57_22 or k141_61_23 or k141_69_10 or k141_99_11 or (k141_57_21 and k141_57_22) or (k141_57_21 and k141_61_23) or (k141_57_21 and k141_69_10)

40. Iron  III  dicitrate transport via ABC system
   ATP [cytosol] + 2 Citrate [extracellular space] + Iron (Fe3+) [extracellular space] + H2O [cytosol] => ADP [cytosol] + 2 Citrate [cytosol] + Iron (Fe3+) [cytosol] + H+ [cytosol] + Phosphate [cytosol]
   Genes: k141_99_71 or (k141_57_21 and k141_57_22) or (k141_57_21 and k141_61_23) or (k141_57_22 and k141_69_9) or (k141_61_23 and k141_69_9)

41. D-fructose transport in via proton symport (periplasm)
   D-Fructose [periplasm] + H+ [periplasm] => D-Fructose [cytosol] + H+ [cytosol]
   Genes: k141_33_75

42. Galactarate transport in via proton symport
   D Galactarate [extracellular space] + H+ [extracellular space] => D Galactarate [cytosol] + H+ [cytosol]

43. Galactitol transport via PEP:Pyr PTS
   Galactitol [extracellular space] + Phosphoenolpyruvate [cytosol] => Galactitol 1-phosphate [cytosol] + Pyruvate [cytosol]
   Genes: k141_87_124

44. Galactose transport via PTS
   D-Galactose [extracellular space] + Phosphoenolpyruvate [cytosol] <=> D-Galactose 6-phosphate [cytosol] + Pyruvate [cytosol]

45. D-galacturonate transport via proton symport, reversible
   D-Galacturonate [extracellular space] + H+ [extracellular space] => D-Galacturonate [cytosol] + H+ [cytosol]
   Genes: k141_53_52 or k141_87_126

46. D galactose transport in via proton symport
   D-Galactose [extracellular space] + H+ [extracellular space] => D-Galactose [cytosol] + H+ [cytosol]
   Genes: k141_108_107 or k141_33_75 or k141_96_233

47. D gluconate transport via proton symport
   D Gluconate [extracellular space] + H+ [extracellular space] => D Gluconate [cytosol] + H+ [cytosol]

48. D-gluconate transport via proton symport, reversible
   D-Gluconate [extracellular space] + H+ [extracellular space] => D-Gluconate [cytosol] + H+ [cytosol]
   Genes: k141_5_81

49. D-glucuronate transport via proton symport, reversible
   D-Glucuronate [extracellular space] + H+ [extracellular space] => D-Glucuronate [cytosol] + H+ [cytosol]
   Genes: k141_53_52 or k141_87_126

50. L-glutamine transport via ABC system, EC 3.6.3.21
   ATP [cytosol] + L-Glutamine [extracellular space] + H2O [cytosol] => ADP [cytosol] + L-Glutamine [cytosol] + H+ [cytosol] + Phosphate [cytosol]
   Genes: k141_11_60 or k141_137_144 or k141_33_32 or k141_79_145 or k141_96_181

51. Glucan transport via ATP transporter
   ATP [cytosol] + Beta-1,3/1,4-glucan (Barley, n=6, Glc beta1->3,4 Glc) [extracellular space] + H2O [cytosol] => ADP [cytosol] + Beta-1,3/1,4-glucan (Barley, n=6, Glc beta1->3,4 Glc) [cytosol] + H+ [cytosol] + Phosphate [cytosol]

52. Glucan transport via ATP transporter
   ATP [cytosol] + Beta-1,3/1,4-glucan (Barley, n=4, Glc beta1->3,4 Glc) [extracellular space] + H2O [cytosol] => ADP [cytosol] + Beta-1,3/1,4-glucan (Barley, n=4, Glc beta1->3,4 Glc) [cytosol] + H+ [cytosol] + Phosphate [cytosol]

53. L-glutamate transport via ABC system, EC 3.6.3.21
   ATP [cytosol] + L-Glutamate [extracellular space] + H2O [cytosol] => ADP [cytosol] + L-Glutamate [cytosol] + H+ [cytosol] + Phosphate [cytosol]
   Genes: k141_79_145 or k141_95_38 or k141_96_181

54. Glycine betaine transport via ABC system
   ATP [cytosol] + Glycine betaine [extracellular space] + H2O [cytosol] => ADP [cytosol] + Glycine betaine [cytosol] + H+ [cytosol] + Phosphate [cytosol]
   Genes: k141_108_9 or (k141_108_10 and k141_108_9) or (k141_108_9 and k141_137_144) or (k141_108_10 and k141_108_11 and k141_108_9)

55. Gly-Cys ABC transporters
   ATP [cytosol] + Gly-Cys [extracellular space] + H2O [cytosol] => ADP [cytosol] + Gly-Cys [cytosol] + Phosphate [cytosol]
   Genes: k141_99_175

56. Dipeptide transport via ABC system gly-gln
   ATP [cytosol] + Gly-Gln [extracellular space] + H2O [cytosol] => ADP [cytosol] + Gly-Gln [cytosol] + H+ [cytosol] + Phosphate [cytosol]
   Genes: k141_99_175

57. Tripeptide transport
   ATP [cytosol] + Glycine-glycine-glutamine tripeptide [extracellular space] + H2O [cytosol] => ADP [cytosol] + Glycine-glycine-glutamine tripeptide [cytosol] + H+ [cytosol] + Phosphate [cytosol]
   Genes: k141_99_175

58. Gly-Leu ABC transporters
   ATP [cytosol] + Gly-Leu [extracellular space] + H2O [cytosol] => ADP [cytosol] + Gly-Leu [cytosol] + Phosphate [cytosol]
   Genes: k141_99_175

59. Dipeptide transport via ABC system gly-met
   ATP [cytosol] + Gly-Met [extracellular space] + H2O [cytosol] => ADP [cytosol] + Gly-Met [cytosol] + H+ [cytosol] + Phosphate [cytosol]
   Genes: k141_99_175

60. Gly-Phe ABC transporters
   ATP [cytosol] + Gly-Phe [extracellular space] + H2O [cytosol] => ADP [cytosol] + Gly-Phe [cytosol] + Phosphate [cytosol]
   Genes: k141_99_175

61. Gly-Try ABC transporters
   ATP [cytosol] + Gly-Tyr [extracellular space] + H2O [cytosol] => ADP [cytosol] + Gly-Tyr [cytosol] + Phosphate [cytosol]
   Genes: k141_99_175

62. Glycine transport via ABC system
   ATP [cytosol] + Glycine [periplasm] + H2O [cytosol] => ADP [cytosol] + Glycine [cytosol] + H+ [cytosol] + Phosphate [cytosol]
   Genes: k141_114_52 or k141_79_145

63. Glutathione transport
   ATP [cytosol] + Reduced glutathione [extracellular space] + H2O [cytosol] => ADP [cytosol] + Reduced glutathione [cytosol] + H+ [cytosol] + Phosphate [cytosol]
   Genes: k141_96_181

64. H2s transport (diffusion)
   Hydrogen sulfide [cytosol] <=> Hydrogen sulfide [extracellular space]
   Genes: none (spontaneous)

65. Bicarbonate transport via ABC
   ATP [cytosol] + H2O [cytosol] + Bicarbonate [extracellular space] => ADP [cytosol] + H+ [cytosol] + Bicarbonate [cytosol] + Phosphate [cytosol]
   Genes: k141_108_111

66. Heme transport via ABC system, EC 3.6.3.41
   ATP [cytosol] + H2O [cytosol] + Protoheme [extracellular space] => ADP [cytosol] + H+ [cytosol] + Protoheme [cytosol] + Phosphate [cytosol]
   Genes: k141_69_9

67. L-histidine transport via ABC system, EC 3.6.3.21
   ATP [cytosol] + H2O [cytosol] + L-Histidine [extracellular space] => ADP [cytosol] + H+ [cytosol] + L-Histidine [cytosol] + Phosphate [cytosol]
   Genes: k141_128_4 or k141_79_145 or k141_96_181

68. Hydroxymethl pyrimidine phosphate ABC transport
   4-Amino-5-hydroxymethyl-2-methylpyrimidine [extracellular space] + ATP [cytosol] + H2O [cytosol] => 4-Amino-5-hydroxymethyl-2-methylpyrimidine [cytosol] + ADP [cytosol] + H+ [cytosol] + Phosphate [cytosol]
   Genes: k141_108_30

69. Na+/succinate symporter
   Sodium [extracellular space] + Succinate [extracellular space] => Sodium [cytosol] + Succinate [cytosol]
   Genes: k141_99_107

70. L-isoleucine transport via ABC system
   ATP [cytosol] + H2O [cytosol] + L-Isoleucine [extracellular space] => ADP [cytosol] + H+ [cytosol] + L-Isoleucine [cytosol] + Phosphate [cytosol]
   Genes: k141_128_2 or k141_79_145 or k141_96_181

71. Inositol transport in via ABC transport
   ATP [cytosol] + H2O [cytosol] + Myo-Inositol [extracellular space] => ADP [cytosol] + H+ [cytosol] + Myo-Inositol [cytosol] + Phosphate [cytosol]
   Genes: k141_127_29

72. Inositol transport in via proton symport
   H+ [extracellular space] + Myo-Inositol [extracellular space] => H+ [cytosol] + Myo-Inositol [cytosol]
   Genes: k141_135_187 or k141_33_75

73. L-leucine transport via ABC system
   ATP [cytosol] + H2O [cytosol] + L-Leucine [extracellular space] => ADP [cytosol] + H+ [cytosol] + L-Leucine [cytosol] + Phosphate [cytosol]
   Genes: k141_128_2 or k141_79_145 or k141_96_181

74. Lipoate transport via proton symport
   H+ [extracellular space] + Lipoate [extracellular space] => H+ [cytosol] + Lipoate [cytosol]
   Genes: k141_135_49

75. Laminoribiose transport via ABC-transporter
   ATP [cytosol] + H2O [cytosol] + Laminaribiose [extracellular space] => ADP [cytosol] + H+ [cytosol] + Laminaribiose [cytosol] + Phosphate [cytosol]

76. Tripeptide transport
   ATP [cytosol] + H2O [cytosol] + Lysine-glutamine-glycine tripeptide [extracellular space] => ADP [cytosol] + H+ [cytosol] + Lysine-glutamine-glycine tripeptide [cytosol] + Phosphate [cytosol]
   Genes: k141_99_175

77. D-Malate transport (transport mechanism unknown - evidence from biolog data)
   D-Malate [extracellular space] <=> D-Malate [cytosol]

78. L malate reversible transport via proton symport
   H+ [extracellular space] + L-Malate [extracellular space] => H+ [cytosol] + L-Malate [cytosol]
   Genes: k141_5_9

79. Namalate symporter
   L-Malate [extracellular space] + Sodium [extracellular space] => L-Malate [cytosol] + Sodium [cytosol]
   Genes: k141_99_107

80. Mannotetraose transport via ABC transporter
   ATP [cytosol] + H2O [cytosol] + Mannotetraose [extracellular space] => ADP [cytosol] + H+ [cytosol] + Mannotetraose [cytosol] + Phosphate [cytosol]

81. L methionine R oxide transport via ABC system
   ATP [cytosol] + H2O [cytosol] + L methionine R oxide [extracellular space] => ADP [cytosol] + H+ [cytosol] + L methionine R oxide [cytosol] + Phosphate [cytosol]
   Genes: k141_108_9

82. L methionine S oxide transport via ABC system
   ATP [cytosol] + H2O [cytosol] + L Methionine S oxide [extracellular space] => ADP [cytosol] + H+ [cytosol] + L Methionine S oxide [cytosol] + Phosphate [cytosol]
   Genes: k141_108_9

83. L-methionine transport via ABC system
   ATP [cytosol] + H2O [cytosol] + L-Methionine [extracellular space] => ADP [cytosol] + H+ [cytosol] + L-Methionine [cytosol] + Phosphate [cytosol]
   Genes: k141_108_210 or k141_108_9 or k141_137_144 or k141_79_145 or k141_96_181

84. Na+/fumarate symporter
   Fumarate [extracellular space] + Sodium [extracellular space] => Fumarate [cytosol] + Sodium [cytosol]
   Genes: k141_99_107

85. Methanesulfonate transport via ABC system
   ATP [cytosol] + H2O [cytosol] + Methanesulfonate [extracellular space] => ADP [cytosol] + H+ [cytosol] + Methanesulfonate [cytosol] + Phosphate [cytosol]
   Genes: k141_114_198

86. NADH: quinone oxidoreductas, NQR-type
   4 H+ [cytosol] + Sodium [cytosol] + Nicotinamide adenine dinucleotide - reduced [cytosol] + Ubiquinone-8 [cytosol] => 3 H+ [periplasm] + Sodium [periplasm] + Nicotinamide adenine dinucleotide [cytosol] + Ubiquinol-8 [cytosol]
   Genes: k141_114_229 and k141_114_231 and k141_114_232 and k141_114_233

87. Potassium/sodium symport system (periplasm)
   Potassium [periplasm] + Sodium [periplasm] => Potassium [cytosol] + Sodium [cytosol]
   Genes: k141_42_110

88. Potassium transport via uniport (facilitated diffusion)
   Potassium [extracellular space] <=> Potassium [cytosol]
   Genes: k141_93_100

89. NAKtr
   Potassium [cytosol] + Sodium [extracellular space] => Potassium [extracellular space] + Sodium [cytosol]
   Genes: k141_4_39

90. Potassium ABC transporter, EC 3.6.3.10, 3.6.3.12
   ATP [cytosol] + H2O [cytosol] + Potassium [extracellular space] => ADP [cytosol] + H+ [cytosol] + Potassium [cytosol] + Phosphate [cytosol]
   Genes: k141_135_164 or k141_9_1 or k141_9_2 or (k141_9_1 and k141_9_2 and k141_9_3)

91. Sodium proton antiporter (H:NA is 2)
   2 H+ [extracellular space] + Sodium [cytosol] => 2 H+ [cytosol] + Sodium [extracellular space]
   Genes: k141_10_8 or k141_87_165 or (k141_10_8 and k141_27_81)

92. Ammonia ireversible transport (periplasm)
   H+ [periplasm] + Ammonium [periplasm] => H+ [cytosol] + Ammonium [cytosol]
   Genes: k141_99_114

93. Octadecenoate transport via proton symport
   H+ [periplasm] + Octadecenoate (n-C18:1) [periplasm] => H+ [cytosol] + Octadecenoate (n-C18:1) [cytosol]

94. OXAt_1
   Oxalate [extracellular space] <=> Oxalate [cytosol]

95. Phenylethylalcohol transport
   Phenylethyl alcohol [cytosol] <=> Phenylethyl alcohol [extracellular space]

96. PIMEtr
   Pimelate [extracellular space] => Pimelate [cytosol]

97. Phosphate transport via ABC system, EC 3.6.3.27
   ATP [cytosol] + H2O [cytosol] + Phosphate [extracellular space] => ADP [cytosol] + H+ [cytosol] + 2 Phosphate [cytosol]
   Genes: k141_104_30 or k141_104_31 or k141_104_32 or k141_104_33 or k141_42_80 or (k141_104_31 and k141_104_33) or (k141_104_32 and k141_104_33) or (k141_104_30 and k141_104_31 and k141_104_33) or (k141_104_30 and k141_104_32 and k141_104_33) or (k141_104_31 and k141_104_32 and k141_104_33) or (k141_104_30 and k141_104_31 and k141_104_32 and k141_104_33)

98. Phosphate transport in/out via three Na+ symporter
   3 Sodium [extracellular space] + Phosphate [extracellular space] => 3 Sodium [cytosol] + Phosphate [cytosol]
   Genes: k141_79_111

99. Inorganic diphosphatase (sodium translocation)
   H2O [cytosol] + Sodium [cytosol] + Diphosphate [cytosol] => H+ [cytosol] + Sodium [extracellular space] + 2 Phosphate [cytosol]
   Genes: k141_105_106

100. Diphosphate transport in via ABC system
   ATP [cytosol] + H2O [cytosol] + Diphosphate [extracellular space] => ADP [cytosol] + H+ [cytosol] + Phosphate [cytosol] + Diphosphate [cytosol]
   Genes: k141_104_30 and k141_104_31 and k141_104_33

101. Diphosphate transporter,
   H+ [extracellular space] + Diphosphate [extracellular space] => H+ [cytosol] + Diphosphate [cytosol]
   Genes: k141_42_80

102. L-proline transport via ABC system
   ATP [cytosol] + H2O [cytosol] + L-Proline [extracellular space] => ADP [cytosol] + H+ [cytosol] + Phosphate [cytosol] + L-Proline [cytosol]
   Genes: k141_79_145 or k141_96_181 or (k141_108_10 and k141_108_9) or (k141_108_10 and k141_108_11 and k141_108_9)

103. Putrescine transport via ABC system, EC 3.6.3.31
   ATP [cytosol] + H2O [cytosol] + Putrescine [extracellular space] => ADP [cytosol] + H+ [cytosol] + Phosphate [cytosol] + Putrescine [cytosol]
   Genes: k141_99_11 or (k141_99_11 and k141_99_12) or (k141_99_11 and k141_99_13) or (k141_99_11 and k141_99_12 and k141_99_13) or (k141_99_11 and k141_99_13 and k141_99_14) or (k141_99_11 and k141_99_12 and k141_99_13 and k141_99_14)

104. Agmatine/putrescine antiporter (periplasm)
   Agmatine [periplasm] + Putrescine [cytosol] <=> Agmatine [cytosol] + Putrescine [periplasm]

105. Raffinose transport in via proton symport
   H+ [extracellular space] + Raffinose [extracellular space] => H+ [cytosol] + Raffinose [cytosol]

106. Riboflavin transport in via proton symport
   H+ [extracellular space] + Riboflavin C17H20N4O6 [extracellular space] => H+ [cytosol] + Riboflavin C17H20N4O6 [cytosol]
   Genes: k141_79_9

107. Tripeptide transport
   ATP [cytosol] + H2O [cytosol] + Serine-glutamine-glycine tripeptide [extracellular space] => ADP [cytosol] + H+ [cytosol] + Phosphate [cytosol] + Serine-glutamine-glycine tripeptide [cytosol]
   Genes: k141_99_175

108. L-serine transport via ABC system (periplasm)
   ATP [cytosol] + H2O [cytosol] + L-Serine [periplasm] => ADP [cytosol] + H+ [cytosol] + Phosphate [cytosol] + L-Serine [cytosol]
   Genes: k141_114_52

109. Siderophore Mediated Iron Acquisition: Staphyloferrin B transport via ABC
   ATP [cytosol] + H2O [cytosol] + Iron bound extracellular staphyloferrin A [extracellular space] => ADP [cytosol] + Fe2+ [cytosol] + H+ [cytosol] + Phosphate [cytosol] + Staphyloferrin A [cytosol]
   Genes: k141_57_22 and k141_69_9

110. Siderophore Mediated Iron Acquisition: Staphyloferrin A export
   ATP [cytosol] + H2O [cytosol] + Staphyloferrin A [cytosol] => ADP [cytosol] + H+ [cytosol] + Phosphate [cytosol] + Staphyloferrin A [extracellular space]
   Genes: k141_57_22

111. Sulfate transport in via proton symport
   H+ [extracellular space] + Sulfate [extracellular space] => H+ [cytosol] + Sulfate [cytosol]
   Genes: k141_61_101

112. Spermidine transport via ABC system, EC 3.6.3.31
   ATP [cytosol] + H2O [cytosol] + Spermidine [extracellular space] => ADP [cytosol] + H+ [cytosol] + Phosphate [cytosol] + Spermidine [cytosol]
   Genes: k141_99_11 or k141_99_13 or (k141_99_11 and k141_99_12) or (k141_99_11 and k141_99_13) or (k141_99_11 and k141_99_12 and k141_99_13) or (k141_99_11 and k141_99_13 and k141_99_14)

113. Sulfate transport via ABC system, EC 3.6.3.25
   ATP [cytosol] + H2O [cytosol] + Sulfate [extracellular space] => ADP [cytosol] + H+ [cytosol] + Phosphate [cytosol] + Sulfate [cytosol]
   Genes: k141_108_201 or k141_128_4 or k141_33_22 or k141_57_22 or k141_61_101

114. Sulfur diffusion
   Sulfur [extracellular space] <=> Sulfur [cytosol]
   Genes: none (spontaneous)

115. Taurine transport via ABC system, EC 3.6.3.36
   ATP [cytosol] + H2O [cytosol] + Taurine [extracellular space] => ADP [cytosol] + H+ [cytosol] + Phosphate [cytosol] + Taurine [cytosol]
   Genes: k141_114_198

116. Thiamine transport via ABC system
   ATP [cytosol] + H2O [cytosol] + Thiamin [extracellular space] => ADP [cytosol] + H+ [cytosol] + Phosphate [cytosol] + Thiamin [cytosol]
   Genes: k141_108_30

117. Thiosulfate transport via ABC system, EC 3.6.3.25
   ATP [cytosol] + H2O [cytosol] + Thiosulfate [extracellular space] => ADP [cytosol] + H+ [cytosol] + Phosphate [cytosol] + Thiosulfate [cytosol]
   Genes: k141_57_22

118. Urate permease
   H+ [extracellular space] + Urate [extracellular space] => H+ [cytosol] + Urate [cytosol]
   Genes: k141_93_90 or k141_95_29

119. Uracil transport in via proton symport
   H+ [extracellular space] + Uracil [extracellular space] => H+ [cytosol] + Uracil [cytosol]
   Genes: k141_93_90 or k141_95_29

120. L-valine transport via ABC system
   ATP [cytosol] + H2O [cytosol] + L-Valine [extracellular space] => ADP [cytosol] + H+ [cytosol] + Phosphate [cytosol] + L-Valine [cytosol]
   Genes: k141_128_2 or k141_79_145 or k141_96_181

121. Xanthine transport in via proton symport
   H+ [extracellular space] + Xanthine [extracellular space] => H+ [cytosol] + Xanthine [cytosol]
   Genes: k141_93_90 or k141_95_29

122. Xylotriose ABC transport
   ATP [cytosol] + H2O [cytosol] + Xylotriose [extracellular space] => ADP [cytosol] + H+ [cytosol] + Phosphate [cytosol] + Xylotriose [cytosol]
   Genes: k141_11_74

123. Oligo-xylan ABC transport
   ATP [cytosol] + H2O [cytosol] + Xylan (4 backbone units, 1 glcur side chain) [extracellular space] => ADP [cytosol] + H+ [cytosol] + Phosphate [cytosol] + Xylan (4 backbone units, 1 glcur side chain) [cytosol]
   Genes: k141_11_74

124. Xylobiose ABC transport
   ATP [cytosol] + H2O [cytosol] + Xylobiose [extracellular space] => ADP [cytosol] + H+ [cytosol] + Phosphate [cytosol] + Xylobiose [cytosol]
   Genes: k141_11_74

125. D-xylose transport via ABC system
   ATP [cytosol] + H2O [cytosol] + D-Xylose [extracellular space] => ADP [cytosol] + H+ [cytosol] + Phosphate [cytosol] + D-Xylose [cytosol]
   Genes: k141_11_74 or k141_99_157

126. D-xylose transport in via proton symport
   H+ [extracellular space] + D-Xylose [extracellular space] => H+ [cytosol] + D-Xylose [cytosol]
   Genes: k141_33_75

127. Zinc transport via ABC system, EC 3.6.3.5
   ATP [cytosol] + H2O [cytosol] + Zinc [extracellular space] => ADP [cytosol] + H+ [cytosol] + Phosphate [cytosol] + Zinc [cytosol]
   Genes: k141_61_23 or k141_79_130 or k141_96_191 or (k141_57_132 and k141_61_23)

128. Facilitated diffusion
   Folate [extracellular space] => Folate [cytosol]
   Genes: k141_79_9

129. Acetoin transport via ABC system
   R Acetoin [extracellular space] + ATP [cytosol] + H2O [cytosol] => R Acetoin [cytosol] + ADP [cytosol] + H+ [cytosol] + Phosphate [cytosol]
   Genes: k141_108_210 or (k141_127_29 and k141_95_38)

130. Acetoin efflux  via ABC system
   R Acetoin [cytosol] + ATP [cytosol] + H2O [cytosol] => R Acetoin [extracellular space] + ADP [cytosol] + H+ [cytosol] + Phosphate [cytosol]
   Genes: k141_127_29 and k141_95_38

131. Cobalt (Co+2) transport via diffusion (extracellular to cytoplasm)
   Co2+ [cytosol] <=> Co2+ [extracellular space]
   Genes: k141_105_110 or k141_53_10

132. Cobalt transport via ABC system
   ATP [cytosol] + Co2+ [extracellular space] + H2O [cytosol] => ADP [cytosol] + Co2+ [cytosol] + H+ [cytosol] + Phosphate [cytosol]
   Genes: k141_114_198 or k141_4_155 or k141_79_9 or k141_96_191

133. Copper transport via ABC system, EC 3.6.3.4
   ATP [cytosol] + Copper [extracellular space] + H2O [cytosol] => ADP [cytosol] + Copper [cytosol] + H+ [cytosol] + Phosphate [cytosol]
   Genes: k141_114_252

134. Copper export via ATPase, EC 3.6.3.4
   ATP [cytosol] + Copper [cytosol] + H2O [cytosol] => ADP [cytosol] + Copper [extracellular space] + H+ [cytosol] + Phosphate [cytosol]
   Genes: k141_114_252

135. LACLt2
   L-Lactate [extracellular space] <=> L-Lactate [cytosol]
   Genes: k141_11_25

136. Malate HNa lactate antiporter
   2 H+ [extracellular space] + L-Lactate [cytosol] + L-Malate [extracellular space] + Sodium [cytosol] => 2 H+ [cytosol] + L-Lactate [extracellular space] + L-Malate [cytosol] + Sodium [extracellular space]
   Genes: k141_27_81

137. D-methionine transport via ABC system
   ATP [cytosol] + H2O [cytosol] + D-Methionine [extracellular space] => ADP [cytosol] + H+ [cytosol] + D-Methionine [cytosol] + Phosphate [cytosol]
   Genes: k141_108_210 or k141_108_9 or k141_137_144 or (k141_108_10 and k141_128_4)

138. Methionine antiporter
   H+ [extracellular space] + D-Methionine [cytosol] => H+ [cytosol] + D-Methionine [extracellular space]
   Genes: k141_99_33

139. Magnesium transport via ABC system, EC 3.6.3.2
   ATP [cytosol] + H2O [cytosol] + Magnesium [extracellular space] => ADP [cytosol] + H+ [cytosol] + Magnesium [cytosol] + Phosphate [cytosol]
   Genes: k141_105_110 or k141_30_11

140. Magnesium transport in/out via permease (no H+)
   Magnesium [cytosol] <=> Magnesium [extracellular space]
   Genes: k141_105_110 or k141_53_10 or k141_87_209 or k141_93_98

141. Manganese transport via ABC system, EC 3.6.3.35
   ATP [cytosol] + H2O [cytosol] + Manganese [extracellular space] => ADP [cytosol] + H+ [cytosol] + Manganese [cytosol] + Phosphate [cytosol]
   Genes: k141_61_23 or k141_99_173 or (k141_57_132 and k141_61_23)

142. Mn2t
   2 H+ [extracellular space] + Manganese [cytosol] => 2 H+ [cytosol] + Manganese [extracellular space]
   Genes: k141_99_231

143. Manganese transport in via proton symport
   H+ [extracellular space] + Manganese [extracellular space] => H+ [cytosol] + Manganese [cytosol]
   Genes: k141_99_231

144. Molybdate transport via ABC system, EC 3.6.3.29
   ATP [cytosol] + H2O [cytosol] + Molybdate [extracellular space] => ADP [cytosol] + H+ [cytosol] + Molybdate [cytosol] + Phosphate [cytosol]
   Genes: k141_62_69 or (k141_108_111 and k141_99_13)

145. T06232b, EC 3.6.3.29
   ATP [cytosol] + H2O [cytosol] + Molybdate [cytosol] => ADP [cytosol] + H+ [cytosol] + Molybdate [extracellular space] + Phosphate [cytosol]
   Genes: k141_108_111 and k141_99_13

146. Nickel transport via ABC system, EC 3.6.3.24
   ATP [cytosol] + H2O [cytosol] + Nickel [extracellular space] => ADP [cytosol] + H+ [cytosol] + Nickel [cytosol] + Phosphate [cytosol]
   Genes: k141_79_145

147. Nickel transport in/out via permease(noH+)
   Nickel [cytosol] <=> Nickel [extracellular space]
   Genes: k141_53_10

148. D-ribose transport via ABC system, EC 3.6.3.17
   ATP [cytosol] + H2O [cytosol] + D-Ribose [extracellular space] => ADP [cytosol] + H+ [cytosol] + Phosphate [cytosol] + D-Ribose [cytosol]
   Genes: k141_105_100 or k141_79_9 or k141_99_157

149. D ribose transport out via ABC system
   ATP [cytosol] + H2O [cytosol] + D-Ribose [cytosol] => ADP [cytosol] + H+ [cytosol] + Phosphate [cytosol] + D-Ribose [extracellular space]
   Genes: k141_105_100

Genes: k141_108_210, k141_127_29, k141_95_38, k141_99_175, k141_128_2, k141_79_145, k141_96_181, k141_19_143, k141_33_75, k141_5_9, k141_79_9, k141_30_11, k141_79_107, k141_114_252, k141_79_130, k141_108_9, k141_137_144, k141_105_110, k141_53_10, k141_114_198, k141_4_155, k141_96_191, k141_39_77, k141_93_93, k141_108_111, k141_108_157, k141_57_22, k141_69_9, k141_57_21, k141_61_23, k141_69_10, k141_99_11, k141_99_71, k141_87_124, k141_53_52, k141_87_126, k141_108_107, k141_96_233, k141_5_81, k141_11_60, k141_33_32, k141_108_10, k141_108_11, k141_114_52, k141_128_4, k141_108_30, k141_99_107, k141_135_187, k141_135_164, k141_9_1, k141_9_2, k141_9_3, k141_93_100, k141_11_25, k141_135_49, k141_27_81, k141_99_33, k141_87_209, k141_93_98, k141_99_173, k141_57_132, k141_99_231, k141_62_69, k141_99_13, k141_114_229, k141_114_231, k141_114_232, k141_114_233, k141_42_110, k141_4_39, k141_10_8, k141_87_165, k141_99_114, k141_104_30, k141_104_31, k141_104_32, k141_104_33, k141_42_80, k141_79_111, k141_105_106, k141_99_12, k141_99_14, k141_105_100, k141_99_157, k141_61_101, k141_108_201, k141_33_22, k141_93_90, k141_95_29, k141_11_74